645462.3.PATRIC.KEGGprot.bhi (csbl/cdifficile_diet_interactions): Cysteine and methionine metabolism
Organism: an organism or community that the file does not name
26 reactions and 39 genes.
The model file names no subsystems; reactions are grouped by the subsystem or pathway that their identifiers have in BiGG, VMH, KEGG or MetaCyc, so a group may be only a fragment of its pathway.
Gene identifiers with a prefix, such as cdc:CD196_2360, appear to be sequence matches in KEGG and can belong to other species.

reaction | equation | compartment | EC | gene rule | PMID
rxn00624_c: 3-Sulfino-L-alanine 4-carboxy-lyase | 3-Sulfinoalanine + H+ ⇌ Sulfur dioxide + L-Alanine | cytosol | 4.1.1.12 | cdc:CD196_2360 | -
rxn33981_c: Homoserine O-Succinyltransferase | L-Homoserine + Succinyl-CoA → O-Succinyl-L-homoserine + CoA | cytosol | 2.3.1.46 | cdf:CD630_18260 | -
rxn01303_c: Acetyl-CoA:L-homoserine O-acetyltransferase | Acetyl-CoA + L-Homoserine → O-Acetyl-L-homoserine + CoA | cytosol | 2.3.1.31 | cdf:CD630_18260 | -
rxn35281_c: O-Acetyl-L-Homoserine:Hydrogen Sulfide S-(3-Amino-3-Carboxypropyl)Transferase | H2S + O-Acetyl-L-homoserine → Acetate + Homocysteine | cytosol | 2.5.1.49, 4.2.99.10 | cdf:CD630_18250 | -
rxn33400_c: ADENOSYLHOMOCYSTEINASE-RXN | H2O + S-Adenosyl-homocysteine ⇌ Homocysteine + Adenosine | cytosol | 3.3.1.1 | prg:RB151_009590 | -
rxn35345_c: 5-Methyltetrahydrofolate:L-homocysteine S-methyltransferase | Homocysteine + 5-Methyltetrahydrofolate ⇌ L-Methionine + Tetrahydrofolate | cytosol | 2.1.1.13 | eel:EUBELI_01383 or cdc:CD196_3388 | -
rxn30731_c: L-Methionine methanethiol-lyase (deaminating) | H2O + L-Methionine → 2-Oxobutyrate + MTTL + NH3 | cytosol | 4.4.1.11 | cbi:CLJ_B0032 or cdc:CD196_3369 or cdf:CD630_35770 | -
rxn32249_c: 2-keto-4-methylthiobutyrate transamination | 4-methylthio 2-oxobutyrate + L-Glutamate ⇌ 2-Oxoglutarate + L-Methionine | cytosol | 2.6.1.5, 2.6.1.57 | cdc:CD196_2223 or mdv:C5Q96_00430 | -
rxn33740_c: L-Cysteate:2-oxoglutarate aminotransferase | L-Cysteate + 2-Oxoglutarate ⇌ 3-Sulfopyruvate + L-Glutamate | cytosol | 2.6.1.1 | cdf:CD630_13390 or cdf:CD630_01070 or pdc:CDIF630_03092 | -
rxn33295_c: 3-Sulfino-L-Alanine:2-Oxoglutarate Aminotransferase | 2-Oxoglutarate + 3-Sulfinoalanine ⇌ 3-Sulfinopyruvate + L-Glutamate | cytosol | 2.6.1.1 | cdf:CD630_13390 or cdf:CD630_01070 or pdc:CDIF630_03092 | -
rxn28979_c: Methionine Adenosyltransferase | H2O + ATP + L-Methionine → Phosphate + PPi + S-Adenosyl-L-methionine + H+ | cytosol | 2.5.1.6 | cdf:CD630_01300 | -
rxn35283_c: DNA (cytosine-5-)-methyltransferase | DNA cytosine + S-Adenosyl-L-methionine ⇌ DNA 5-methylcytosine + S-Adenosyl-homocysteine + H+ | cytosol | 2.1.1.37 | bgx:ESN35_06080 or kan:IMCC3317_00230 or dsw:QR90_05065 or rto:RTO_14860 | -
rxn00143_c: S-Adenosyl-L-homocysteine homocysteinylribohydrolase | H2O + S-Adenosyl-homocysteine ⇌ S-Ribosylhomocysteine + Adenine | cytosol | 3.2.2.9 | cdc:CD196_2447 | -
rxn30734_c: 5'-methylthioadenosine nucleosidase | H2O + 5-Methylthioadenosine ⇌ 5-Methylthio-D-ribose + Adenine | cytosol | 3.2.2.16, 3.2.2.9 | cdc:CD196_2447 | -
rxn14169_c: S-(5-deoxy-D-ribos-5-yl)-L-homocysteine homocysteine-lyase[(4S)-4,5-dihydroxypentan-2,3-dione-forming] | S-Ribosylhomocysteine → N-(3-Oxododecanoyl)homoserine lactone + Homocysteine | cytosol | 4.4.1.21 | cdf:CD630_35980 | -
rxn32132_c: Adenosylmethionine Decarboxylase | S-Adenosyl-L-methionine + H+ → CO2 + S-Adenosylmethioninamine | cytosol | 4.1.1.50 | cdf:CD630_08890 | -
rxn28988_c: Putrescine Aminopropyltransferase | S-Adenosylmethioninamine + Putrescine ⇌ Spermidine + H+ + 5-Methylthioadenosine | cytosol | 2.5.1.16 | cdf:CD630_08900 | -
rxn34576_c: S-Adenosylmethioninamine:Spermidine 3-Aminopropyltransferase | Spermine + H+ + 5-Methylthioadenosine ⇌ Spermidine + S-Adenosylmethioninamine | cytosol | 2.5.1.16, 2.5.1.22 | cdf:CD630_08900 | -
rxn00426_c: L-Serine hydro-lyase (deaminating) | L-Serine ⇌ Dehydroalanine + H2O | cytosol | 4.3.1.17 | cdf:CD630_32220 | -
rxn27109_c: Serine Acetyltransferase | Acetyl-CoA + L-Serine ⇌ CoA + O-Acetyl-L-serine | cytosol | 2.3.1.30 | cdf:CD630_15950 or bsym:CIT39_05030 | -
rxn32343_c: Cysteine Synthase | H2S + O-Acetyl-L-serine → Acetate + L-Cysteine | cytosol | 2.5.1.47, 2.5.1.65 | pfla:Pflav_073950 or cdf:CD630_15940 or cdf:CD630_16650 | -
rxn33352_c: L-Cysteine Hydrogen-Sulfide-Lyase (Deaminating; Pyruvate-Forming) | H2O + L-Cysteine → NH3 + Pyruvate + H+ + H2S | cytosol | 4.1.99.1, 4.4.1.1, 4.4.1.28 | mvu:Metvu_0638 or cdc:CD196_2537 or cdc:CD196_2817 or fpe:Ferpe_0257 or cdc:CD196_2330 or cdc:CD196_2575 or cdc:CD196_3217 or cdc:CD196_1806 | -
rxn02229_c: 3-Mercaptopyruvate:cyanide sulfurtransferase | Mercaptopyruvate + Sulfite ⇌ Pyruvate + H2S2O3 | cytosol | 2.8.1.2 | cdf:CD630_15350 | -
rxn01735_c: L-Cystine L-Cysteine-Lyase (Deaminating) | L-Cystine + H2O ⇌ Thiocysteine + NH3 + Pyruvate | cytosol | 4.4.1.1, 4.4.1.8 | cdc:CD196_2537 or cdc:CD196_2817 or fpe:Ferpe_0257 or cdc:CD196_2330 or cdc:CD196_2575 or cdc:CD196_3217 or cdc:CD196_1806 | -
rxn30634_c: Beta-cystathionase | (2R)-2-azaniumyl-4-{[(2R)-2-azaniumyl-2-carboxylatoethyl]sulfanyl}butanoate + H2O → NH3 + Pyruvate + Homocysteine | cytosol | 4.4.1.8 | cdc:CD196_2537 or cdc:CD196_2817 or fpe:Ferpe_0257 or cdc:CD196_2330 or cdc:CD196_2575 or cdc:CD196_3217 or cdc:CD196_1806 | -
rxn02228_c: 3-Mercaptolactate:NAD+ oxidoreductase | 3-Mercaptolactate + NAD ⇌ NADH + H+ + Mercaptopyruvate | cytosol | 1.1.1.27 | cdc:CD196_2027 | -

Genes: cbi:CLJ_B0032, cdc:CD196_3369, cdf:CD630_35770, cdc:CD196_2360, cdf:CD630_13390, cdf:CD630_01070, pdc:CDIF630_03092, cdf:CD630_18260, prg:RB151_009590, cdf:CD630_32220, cdf:CD630_18250, cdf:CD630_08900, mvu:Metvu_0638, cdc:CD196_2537, cdc:CD196_2817, fpe:Ferpe_0257, cdc:CD196_2330, cdc:CD196_2575, cdc:CD196_3217, cdc:CD196_1806, cdf:CD630_15350, cdf:CD630_15950, bsym:CIT39_05030, pfla:Pflav_073950, cdf:CD630_15940, cdf:CD630_16650, eel:EUBELI_01383, cdc:CD196_3388, bgx:ESN35_06080, kan:IMCC3317_00230, dsw:QR90_05065, rto:RTO_14860, cdf:CD630_35980, cdc:CD196_2223, mdv:C5Q96_00430, cdc:CD196_2447, cdc:CD196_2027, cdf:CD630_08890, cdf:CD630_01300